Fatty acid metabolism - Ectopseudomonas hydrolytica
KEGG pathway phf01212
Organism: Ectopseudomonas hydrolytica (Prokaryotes > Bacteria > other Gammaproteobacteria > Ectopseudomonas)
Genes are placed on KEGG's reference pathway by orthology. The organism may not use every step.
Only part of this genome's gene assignments is listed here.
Class: Pathway map

Fatty acid biosynthesis, elongation (module M00083, complete in this genome):
1) Acetyl-[acyl-carrier protein] + Malonyl-[acyl-carrier protein] => Acetoacetyl-[acp]. Acetyl-[acyl-carrier protein] + Malonyl-[acyl-carrier protein] <=> Acetoacetyl-[acp] + CO2 + Acyl-carrier protein (R04355, EC 2.3.1.179, 2.3.1.41). Catalysed by 3-oxoacyl-[acyl-carrier-protein] synthase I: fabB (NLY38_10645), NLY38_12175; 3-oxoacyl-[acyl-carrier-protein] synthase II: fabF (NLY38_16995).
2) Acetoacetyl-[acp] => (3R)-3-Hydroxybutanoyl-[acyl-carrier protein]. (3R)-3-Hydroxybutanoyl-[acyl-carrier protein] + NADP+ <=> Acetoacetyl-[acp] + NADPH + H+ (R04533, EC 1.1.1.100). Catalysed by 3-oxoacyl-[acyl-carrier protein] reductase: NLY38_03720, NLY38_06125, NLY38_11305, NLY38_11410, fabG (NLY38_17005), NLY38_20895.
3) (3R)-3-Hydroxybutanoyl-[acyl-carrier protein] => But-2-enoyl-[acyl-carrier protein]. (3R)-3-Hydroxybutanoyl-[acyl-carrier protein] <=> But-2-enoyl-[acyl-carrier protein] + H2O (R04428, EC 4.2.1.59). Catalysed by 3-hydroxyacyl-[acyl-carrier protein] dehydratase / trans-2-decenoyl-[acyl-carrier protein] isomerase: fabA (NLY38_10650); 3-hydroxyacyl-[acyl-carrier-protein] dehydratase: fabZ (NLY38_07480).
4) But-2-enoyl-[acyl-carrier protein] => Butyryl-[acp]. Butyryl-[acp] + NAD+ <=> But-2-enoyl-[acyl-carrier protein] + NADH + H+ (R04429, EC 1.3.1.9). Catalysed by enoyl-[acyl-carrier protein] reductase I: fabI (NLY38_13655). Alternatively: Butyryl-[acp] + NADP+ <=> But-2-enoyl-[acyl-carrier protein] + NADPH + H+ (R04430, EC 1.3.1.10). Catalysed by enoyl-[acyl-carrier protein] reductase I: fabI.
5) Butyryl-[acp] + Malonyl-[acyl-carrier protein] => 3-Oxohexanoyl-[acp]. Butyryl-[acp] + Malonyl-[acyl-carrier protein] <=> 3-Oxohexanoyl-[acp] + CO2 + Acyl-carrier protein (R04952, EC 2.3.1.179, 2.3.1.41). Catalysed by 3-oxoacyl-[acyl-carrier-protein] synthase I: fabB, NLY38_12175; 3-oxoacyl-[acyl-carrier-protein] synthase II: fabF.
6) 3-Oxohexanoyl-[acp] => (3R)-3-Hydroxyhexanoyl-[acyl-carrier protein]. (3R)-3-Hydroxyhexanoyl-[acyl-carrier protein] + NADP+ <=> 3-Oxohexanoyl-[acp] + NADPH + H+ (R04953, EC 1.1.1.100). Catalysed by 3-oxoacyl-[acyl-carrier protein] reductase: NLY38_03720, NLY38_06125, NLY38_11305, NLY38_11410, fabG, NLY38_20895.
7) (3R)-3-Hydroxyhexanoyl-[acyl-carrier protein] => trans-Hex-2-enoyl-[acp]. (3R)-3-Hydroxyhexanoyl-[acyl-carrier protein] <=> trans-Hex-2-enoyl-[acp] + H2O (R04954, EC 4.2.1.59). Catalysed by 3-hydroxyacyl-[acyl-carrier protein] dehydratase / trans-2-decenoyl-[acyl-carrier protein] isomerase: fabA; 3-hydroxyacyl-[acyl-carrier-protein] dehydratase: fabZ.
8) trans-Hex-2-enoyl-[acp] => Hexanoyl-[acp]. Hexanoyl-[acp] + NAD+ <=> trans-Hex-2-enoyl-[acp] + NADH + H+ (R04955, EC 1.3.1.9). Catalysed by enoyl-[acyl-carrier protein] reductase I: fabI. Alternatively: Hexanoyl-[acp] + NADP+ <=> trans-Hex-2-enoyl-[acp] + NADPH + H+ (R04956, EC 1.3.1.10). Catalysed by enoyl-[acyl-carrier protein] reductase I: fabI.
9) Hexanoyl-[acp] + Malonyl-[acyl-carrier protein] => 3-Oxooctanoyl-[acp]. Hexanoyl-[acp] + Malonyl-[acyl-carrier protein] <=> 3-Oxooctanoyl-[acp] + CO2 + Acyl-carrier protein (R04957, EC 2.3.1.179, 2.3.1.41). Catalysed by 3-oxoacyl-[acyl-carrier-protein] synthase I: fabB, NLY38_12175; 3-oxoacyl-[acyl-carrier-protein] synthase II: fabF.
10) 3-Oxooctanoyl-[acp] => (3R)-3-Hydroxyoctanoyl-[acyl-carrier protein]. (3R)-3-Hydroxyoctanoyl-[acyl-carrier protein] + NADP+ <=> 3-Oxooctanoyl-[acp] + NADPH + H+ (R04536, EC 1.1.1.100). Catalysed by 3-oxoacyl-[acyl-carrier protein] reductase: NLY38_03720, NLY38_06125, NLY38_11305, NLY38_11410, fabG, NLY38_20895.
11) (3R)-3-Hydroxyoctanoyl-[acyl-carrier protein] => trans-Oct-2-enoyl-[acp]. (3R)-3-Hydroxyoctanoyl-[acyl-carrier protein] <=> trans-Oct-2-enoyl-[acp] + H2O (R04537, EC 4.2.1.59). Catalysed by 3-hydroxyacyl-[acyl-carrier protein] dehydratase / trans-2-decenoyl-[acyl-carrier protein] isomerase: fabA; 3-hydroxyacyl-[acyl-carrier-protein] dehydratase: fabZ.
12) trans-Oct-2-enoyl-[acp] => Octanoyl-[acp]. Octanoyl-[acp] + NAD+ <=> trans-Oct-2-enoyl-[acp] + NADH + H+ (R04958, EC 1.3.1.9). Catalysed by enoyl-[acyl-carrier protein] reductase I: fabI. Alternatively: Octanoyl-[acp] + NADP+ <=> trans-Oct-2-enoyl-[acp] + NADPH + H+ (R04959, EC 1.3.1.10). Catalysed by enoyl-[acyl-carrier protein] reductase I: fabI.
13) Octanoyl-[acp] + Malonyl-[acyl-carrier protein] => 3-Oxodecanoyl-[acp]. Octanoyl-[acp] + Malonyl-[acyl-carrier protein] <=> 3-Oxodecanoyl-[acp] + CO2 + Acyl-carrier protein (R04960, EC 2.3.1.179, 2.3.1.41). Catalysed by 3-oxoacyl-[acyl-carrier-protein] synthase I: fabB, NLY38_12175; 3-oxoacyl-[acyl-carrier-protein] synthase II: fabF.
14) 3-Oxodecanoyl-[acp] => (3R)-3-Hydroxydecanoyl-[acyl-carrier protein]. (3R)-3-Hydroxydecanoyl-[acyl-carrier protein] + NADP+ <=> 3-Oxodecanoyl-[acp] + NADPH (R04534, EC 1.1.1.100). Catalysed by 3-oxoacyl-[acyl-carrier protein] reductase: NLY38_03720, NLY38_06125, NLY38_11305, NLY38_11410, fabG, NLY38_20895.
15) (3R)-3-Hydroxydecanoyl-[acyl-carrier protein] => trans-Dec-2-enoyl-[acp]. (3R)-3-Hydroxydecanoyl-[acyl-carrier protein] <=> trans-Dec-2-enoyl-[acp] + H2O (R04535, EC 4.2.1.59). Catalysed by 3-hydroxyacyl-[acyl-carrier protein] dehydratase / trans-2-decenoyl-[acyl-carrier protein] isomerase: fabA; 3-hydroxyacyl-[acyl-carrier-protein] dehydratase: fabZ.
16) trans-Dec-2-enoyl-[acp] => Decanoyl-[acp]. Decanoyl-[acp] + NAD+ <=> trans-Dec-2-enoyl-[acp] + NADH + H+ (R04961, EC 1.3.1.9). Catalysed by enoyl-[acyl-carrier protein] reductase I: fabI. Alternatively: Decanoyl-[acp] + NADP+ <=> trans-Dec-2-enoyl-[acp] + NADPH + H+ (R04962, EC 1.3.1.10). Catalysed by enoyl-[acyl-carrier protein] reductase I: fabI.
17) Decanoyl-[acp] + Malonyl-[acyl-carrier protein] => 3-Oxododecanoyl-[acp]. Decanoyl-[acp] + Malonyl-[acyl-carrier protein] <=> 3-Oxododecanoyl-[acp] + CO2 + Acyl-carrier protein (R04963, EC 2.3.1.179, 2.3.1.41). Catalysed by 3-oxoacyl-[acyl-carrier-protein] synthase I: fabB, NLY38_12175; 3-oxoacyl-[acyl-carrier-protein] synthase II: fabF.
18) 3-Oxododecanoyl-[acp] => (3R)-3-Hydroxydodecanoyl-[acyl-carrier protein]. (3R)-3-Hydroxydodecanoyl-[acyl-carrier protein] + NADP+ <=> 3-Oxododecanoyl-[acp] + NADPH + H+ (R04964, EC 1.1.1.100). Catalysed by 3-oxoacyl-[acyl-carrier protein] reductase: NLY38_03720, NLY38_06125, NLY38_11305, NLY38_11410, fabG, NLY38_20895.
19) (3R)-3-Hydroxydodecanoyl-[acyl-carrier protein] => trans-Dodec-2-enoyl-[acp]. (3R)-3-Hydroxydodecanoyl-[acyl-carrier protein] <=> trans-Dodec-2-enoyl-[acp] + H2O (R04965, EC 4.2.1.59). Catalysed by 3-hydroxyacyl-[acyl-carrier protein] dehydratase / trans-2-decenoyl-[acyl-carrier protein] isomerase: fabA; 3-hydroxyacyl-[acyl-carrier-protein] dehydratase: fabZ.
20) trans-Dodec-2-enoyl-[acp] => Dodecanoyl-[acyl-carrier protein]. Dodecanoyl-[acyl-carrier protein] + NAD+ <=> trans-Dodec-2-enoyl-[acp] + NADH + H+ (R04724, EC 1.3.1.9). Catalysed by enoyl-[acyl-carrier protein] reductase I: fabI. Alternatively: Dodecanoyl-[acyl-carrier protein] + NADP+ <=> trans-Dodec-2-enoyl-[acp] + NADPH + H+ (R04725, EC 1.3.1.10). Catalysed by enoyl-[acyl-carrier protein] reductase I: fabI.
21) Dodecanoyl-[acyl-carrier protein] + Malonyl-[acyl-carrier protein] => 3-Oxotetradecanoyl-[acp]. Dodecanoyl-[acyl-carrier protein] + Malonyl-[acyl-carrier protein] <=> 3-Oxotetradecanoyl-[acp] + CO2 + Acyl-carrier protein (R04726, EC 2.3.1.179, 2.3.1.41). Catalysed by 3-oxoacyl-[acyl-carrier-protein] synthase I: fabB, NLY38_12175; 3-oxoacyl-[acyl-carrier-protein] synthase II: fabF.
22) 3-Oxotetradecanoyl-[acp] => (3R)-3-Hydroxytetradecanoyl-[acyl-carrier protein]. (3R)-3-Hydroxytetradecanoyl-[acyl-carrier protein] + NADP+ <=> 3-Oxotetradecanoyl-[acp] + NADPH + H+ (R04566, EC 1.1.1.100). Catalysed by 3-oxoacyl-[acyl-carrier protein] reductase: NLY38_03720, NLY38_06125, NLY38_11305, NLY38_11410, fabG, NLY38_20895.
23) (3R)-3-Hydroxytetradecanoyl-[acyl-carrier protein] => trans-Tetradec-2-enoyl-[acp]. (3R)-3-Hydroxytetradecanoyl-[acyl-carrier protein] <=> trans-Tetradec-2-enoyl-[acp] + H2O (R04568, EC 4.2.1.59). Catalysed by 3-hydroxyacyl-[acyl-carrier protein] dehydratase / trans-2-decenoyl-[acyl-carrier protein] isomerase: fabA; 3-hydroxyacyl-[acyl-carrier-protein] dehydratase: fabZ.
24) trans-Tetradec-2-enoyl-[acp] => Tetradecanoyl-[acp]. Tetradecanoyl-[acp] + NAD+ <=> trans-Tetradec-2-enoyl-[acp] + NADH + H+ (R04966, EC 1.3.1.9). Catalysed by enoyl-[acyl-carrier protein] reductase I: fabI. Alternatively: Tetradecanoyl-[acp] + NADP+ <=> trans-Tetradec-2-enoyl-[acp] + NADPH + H+ (R04967, EC 1.3.1.10). Catalysed by enoyl-[acyl-carrier protein] reductase I: fabI.
25) Tetradecanoyl-[acp] + Malonyl-[acyl-carrier protein] => 3-Oxohexadecanoyl-[acp]. Tetradecanoyl-[acp] + Malonyl-[acyl-carrier protein] <=> 3-Oxohexadecanoyl-[acp] + CO2 + Acyl-carrier protein (R04968, EC 2.3.1.179, 2.3.1.41). Catalysed by 3-oxoacyl-[acyl-carrier-protein] synthase I: fabB, NLY38_12175; 3-oxoacyl-[acyl-carrier-protein] synthase II: fabF.
26) 3-Oxohexadecanoyl-[acp] => (3R)-3-Hydroxypalmitoyl-[acyl-carrier protein]. (3R)-3-Hydroxypalmitoyl-[acyl-carrier protein] + NADP+ <=> 3-Oxohexadecanoyl-[acp] + NADPH + H+ (R04543, EC 1.1.1.100). Catalysed by 3-oxoacyl-[acyl-carrier protein] reductase: NLY38_03720, NLY38_06125, NLY38_11305, NLY38_11410, fabG, NLY38_20895.
27) (3R)-3-Hydroxypalmitoyl-[acyl-carrier protein] => trans-Hexadec-2-enoyl-[acp]. (3R)-3-Hydroxypalmitoyl-[acyl-carrier protein] <=> trans-Hexadec-2-enoyl-[acp] + H2O (R04544, EC 4.2.1.59). Catalysed by 3-hydroxyacyl-[acyl-carrier protein] dehydratase / trans-2-decenoyl-[acyl-carrier protein] isomerase: fabA; 3-hydroxyacyl-[acyl-carrier-protein] dehydratase: fabZ.
28) trans-Hexadec-2-enoyl-[acp] => Hexadecanoyl-[acp]. Hexadecanoyl-[acp] + NAD+ <=> trans-Hexadec-2-enoyl-[acp] + NADH + H+ (R04969, EC 1.3.1.9). Catalysed by enoyl-[acyl-carrier protein] reductase I: fabI. Alternatively: Hexadecanoyl-[acp] + NADP+ <=> trans-Hexadec-2-enoyl-[acp] + NADPH + H+ (R04970, EC 1.3.1.10). Catalysed by enoyl-[acyl-carrier protein] reductase I: fabI.

beta-Oxidation (module M00087, complete in this genome):
1) Palmitoyl-CoA => trans-Hexadec-2-enoyl-CoA. Palmitoyl-CoA + FAD <=> trans-Hexadec-2-enoyl-CoA + FADH2 (R01279, EC 1.3.8.7). Catalysed by acyl-CoA dehydrogenase: NLY38_02975, NLY38_09810.
2) trans-Hexadec-2-enoyl-CoA <=> (S)-3-Hydroxyhexadecanoyl-CoA. (S)-3-Hydroxyhexadecanoyl-CoA <=> trans-Hexadec-2-enoyl-CoA + H2O (R04738, EC 4.2.1.17). Catalysed by 3-hydroxyacyl-CoA dehydrogenase / enoyl-CoA hydratase / 3-hydroxybutyryl-CoA epimerase / enoyl-CoA isomerase: fadB (NLY38_17245).
3) (S)-3-Hydroxyhexadecanoyl-CoA <=> 3-Oxopalmitoyl-CoA. (S)-3-Hydroxyhexadecanoyl-CoA + NAD+ <=> 3-Oxopalmitoyl-CoA + NADH + H+ (R04737, EC 1.1.1.35). Catalysed by 3-hydroxyacyl-CoA dehydrogenase / enoyl-CoA hydratase / 3-hydroxybutyryl-CoA epimerase / enoyl-CoA isomerase: fadB.
4) 3-Oxopalmitoyl-CoA <=> Tetradecanoyl-CoA + Acetyl-CoA. Reaction R03991.
5) Tetradecanoyl-CoA => trans-Tetradec-2-enoyl-CoA. Tetradecanoyl-CoA + FAD <=> trans-Tetradec-2-enoyl-CoA + FADH2 (R03990, EC 1.3.8.7). Catalysed by acyl-CoA dehydrogenase: NLY38_02975, NLY38_09810.
6) trans-Tetradec-2-enoyl-CoA <=> (S)-3-Hydroxytetradecanoyl-CoA. (S)-3-Hydroxytetradecanoyl-CoA <=> trans-Tetradec-2-enoyl-CoA + H2O (R04740, EC 4.2.1.17). Catalysed by 3-hydroxyacyl-CoA dehydrogenase / enoyl-CoA hydratase / 3-hydroxybutyryl-CoA epimerase / enoyl-CoA isomerase: fadB.
7) (S)-3-Hydroxytetradecanoyl-CoA <=> 3-Oxotetradecanoyl-CoA. (S)-3-Hydroxytetradecanoyl-CoA + NAD+ <=> 3-Oxotetradecanoyl-CoA + NADH (R04739, EC 1.1.1.35). Catalysed by 3-hydroxyacyl-CoA dehydrogenase / enoyl-CoA hydratase / 3-hydroxybutyryl-CoA epimerase / enoyl-CoA isomerase: fadB.
8) 3-Oxotetradecanoyl-CoA <=> Lauroyl-CoA + Acetyl-CoA. Reaction R03858.
9) Lauroyl-CoA => 2-trans-Dodecenoyl-CoA. Lauroyl-CoA + FAD <=> 2-trans-Dodecenoyl-CoA + FADH2 (R03857, EC 1.3.8.7). Catalysed by acyl-CoA dehydrogenase: NLY38_02975, NLY38_09810.
10) 2-trans-Dodecenoyl-CoA <=> (S)-3-Hydroxydodecanoyl-CoA. (S)-3-Hydroxydodecanoyl-CoA <=> 2-trans-Dodecenoyl-CoA + H2O (R04170, EC 4.2.1.17). Catalysed by 3-hydroxyacyl-CoA dehydrogenase / enoyl-CoA hydratase / 3-hydroxybutyryl-CoA epimerase / enoyl-CoA isomerase: fadB.
11) (S)-3-Hydroxydodecanoyl-CoA <=> 3-Oxododecanoyl-CoA. (S)-3-Hydroxydodecanoyl-CoA + NAD+ <=> 3-Oxododecanoyl-CoA + NADH + H+ (R04741, EC 1.1.1.35). Catalysed by 3-hydroxyacyl-CoA dehydrogenase / enoyl-CoA hydratase / 3-hydroxybutyryl-CoA epimerase / enoyl-CoA isomerase: fadB.
12) 3-Oxododecanoyl-CoA <=> Decanoyl-CoA + Acetyl-CoA. Reaction R04742.
13) Decanoyl-CoA => trans-Dec-2-enoyl-CoA. Decanoyl-CoA + FAD <=> trans-Dec-2-enoyl-CoA + FADH2 (R04754, EC 1.3.8.7). Catalysed by acyl-CoA dehydrogenase: NLY38_02975, NLY38_09810.
14) trans-Dec-2-enoyl-CoA <=> (S)-Hydroxydecanoyl-CoA. (S)-Hydroxydecanoyl-CoA <=> trans-Dec-2-enoyl-CoA + H2O (R04744, EC 4.2.1.17). Catalysed by 3-hydroxyacyl-CoA dehydrogenase / enoyl-CoA hydratase / 3-hydroxybutyryl-CoA epimerase / enoyl-CoA isomerase: fadB.
15) (S)-Hydroxydecanoyl-CoA <=> 3-Oxodecanoyl-CoA. Reaction R04743.
16) 3-Oxodecanoyl-CoA <=> Octanoyl-CoA + Acetyl-CoA. Reaction R03778.
17) Octanoyl-CoA => trans-Oct-2-enoyl-CoA. Octanoyl-CoA + FAD <=> trans-Oct-2-enoyl-CoA + FADH2 (R03777, EC 1.3.8.7). Catalysed by acyl-CoA dehydrogenase: NLY38_02975, NLY38_09810.
18) trans-Oct-2-enoyl-CoA <=> (S)-3-Hydroxyoctanoyl-CoA. (S)-3-Hydroxyoctanoyl-CoA <=> trans-Oct-2-enoyl-CoA + H2O (R04746, EC 4.2.1.17). Catalysed by 3-hydroxyacyl-CoA dehydrogenase / enoyl-CoA hydratase / 3-hydroxybutyryl-CoA epimerase / enoyl-CoA isomerase: fadB.
19) (S)-3-Hydroxyoctanoyl-CoA <=> 3-Oxooctanoyl-CoA. (S)-3-Hydroxyoctanoyl-CoA + NAD+ <=> 3-Oxooctanoyl-CoA + NADH + H+ (R04745, EC 1.1.1.35). Catalysed by 3-hydroxyacyl-CoA dehydrogenase / enoyl-CoA hydratase / 3-hydroxybutyryl-CoA epimerase / enoyl-CoA isomerase: fadB.
20) 3-Oxooctanoyl-CoA <=> Hexanoyl-CoA + Acetyl-CoA. Reaction R04747.
21) Hexanoyl-CoA => trans-Hex-2-enoyl-CoA. Hexanoyl-CoA + FAD <=> trans-Hex-2-enoyl-CoA + FADH2 (R04751, EC 1.3.8.7). Catalysed by acyl-CoA dehydrogenase: NLY38_02975, NLY38_09810.
22) trans-Hex-2-enoyl-CoA <=> (S)-Hydroxyhexanoyl-CoA. (S)-Hydroxyhexanoyl-CoA <=> trans-Hex-2-enoyl-CoA + H2O (R04749, EC 4.2.1.17). Catalysed by 3-hydroxyacyl-CoA dehydrogenase / enoyl-CoA hydratase / 3-hydroxybutyryl-CoA epimerase / enoyl-CoA isomerase: fadB.
23) (S)-Hydroxyhexanoyl-CoA <=> 3-Oxohexanoyl-CoA. (S)-Hydroxyhexanoyl-CoA + NAD+ <=> 3-Oxohexanoyl-CoA + NADH + H+ (R04748, EC 1.1.1.35). Catalysed by 3-hydroxyacyl-CoA dehydrogenase / enoyl-CoA hydratase / 3-hydroxybutyryl-CoA epimerase / enoyl-CoA isomerase: fadB.
24) 3-Oxohexanoyl-CoA <=> Butanoyl-CoA + Acetyl-CoA. Acetyl-CoA + Butanoyl-CoA <=> CoA + 3-Oxohexanoyl-CoA (R01177, EC 2.3.1.9). Catalysed by acetyl-CoA C-acetyltransferase: NLY38_13770.
25) Butanoyl-CoA <=> Crotonoyl-CoA. Butanoyl-CoA + FAD <=> FADH2 + Crotonoyl-CoA (R01175, EC 1.3.8.7). Catalysed by acyl-CoA dehydrogenase: NLY38_02975, NLY38_09810.
26) Crotonoyl-CoA <=> (S)-3-Hydroxybutanoyl-CoA. (S)-3-Hydroxybutanoyl-CoA <=> Crotonoyl-CoA + H2O (R03026, EC 4.2.1.17). Catalysed by 3-hydroxyacyl-CoA dehydrogenase / enoyl-CoA hydratase / 3-hydroxybutyryl-CoA epimerase / enoyl-CoA isomerase: fadB.
27) (S)-3-Hydroxybutanoyl-CoA <=> Acetoacetyl-CoA. (S)-3-Hydroxybutanoyl-CoA + NAD+ <=> Acetoacetyl-CoA + NADH + H+ (R01975, EC 1.1.1.35). Catalysed by 3-hydroxyacyl-CoA dehydrogenase / enoyl-CoA hydratase / 3-hydroxybutyryl-CoA epimerase / enoyl-CoA isomerase: fadB.
28) Acetoacetyl-CoA <=> Acetyl-CoA. 2 Acetyl-CoA <=> CoA + Acetoacetyl-CoA (R00238, EC 2.3.1.9). Catalysed by acetyl-CoA C-acetyltransferase: NLY38_13770.

Fatty acid biosynthesis, initiation (module M00082, partly present):
1) Acetyl-CoA => Malonyl-CoA. ATP + Acetyl-CoA + HCO3- <=> ADP + Orthophosphate + Malonyl-CoA (R00742, EC 6.4.1.2). Catalysed by acetyl-CoA carboxylase, biotin carboxylase subunit: accC (NLY38_03590); acetyl-CoA carboxylase carboxyl transferase subunit beta: accD (NLY38_09425); acetyl-CoA carboxylase biotin carboxyl carrier protein: accB (NLY38_03595).
2) Malonyl-CoA => Malonyl-[acyl-carrier protein]. Malonyl-CoA + Acyl-carrier protein <=> CoA + Malonyl-[acyl-carrier protein] (R01626, EC 2.3.1.39). Catalysed by [acyl-carrier-protein] S-malonyltransferase: fabD (NLY38_17010).
3) From the substrate of step 1: Acetyl-CoA => Acetyl-[acyl-carrier protein]. Reaction R01624.
4) Acetyl-[acyl-carrier protein] + Malonyl-[acyl-carrier protein] => Acetoacetyl-[acp]. Reaction R04355 (fabB, NLY38_12175, fabF), as in step 1 of module M00083.
Alternative to steps 3-4: Acetyl-CoA + Malonyl-[acyl-carrier protein] => Acetoacetyl-[acp]. Acetyl-CoA + Malonyl-[acyl-carrier protein] <=> Acetoacetyl-[acp] + CoA + CO2 (R10707, EC 2.3.1.180). Catalysed by acetoacetyl-[acyl-carrier protein] synthase: NLY38_02030.

Further reactions:
Hexadecanoic acid => Palmitoyl-CoA. ATP + Hexadecanoic acid + CoA <=> AMP + Palmitoyl-CoA + Diphosphate (R01280, EC 6.2.1.3). Catalysed by long-chain-fatty-acid---CoA ligase: NLY38_07850, NLY38_10675, fadD1 (NLY38_17650), fadD2 (NLY38_17655), NLY38_18790.
Hexadecanoyl-[acp] => 3-Oxostearoyl-[acp]. Hexadecanoyl-[acp] + Malonyl-[acyl-carrier protein] <=> 3-Oxostearoyl-[acp] + Acyl-carrier protein + CO2 (R07762, EC 2.3.1.179, 2.3.1.41). Catalysed by 3-oxoacyl-[acyl-carrier-protein] synthase I: fabB, NLY38_12175; 3-oxoacyl-[acyl-carrier-protein] synthase II: fabF.
3-Oxostearoyl-[acp] => (3R)-3-Hydroxyoctadecanoyl-[acyl-carrier protein]. 3-Oxostearoyl-[acp] + NADPH + H+ <=> (3R)-3-Hydroxyoctadecanoyl-[acyl-carrier protein] + NADP+ (R07763, EC 1.1.1.100). Catalysed by 3-oxoacyl-[acyl-carrier protein] reductase: NLY38_03720, NLY38_06125, NLY38_11305, NLY38_11410, fabG, NLY38_20895.
(3R)-3-Hydroxyoctadecanoyl-[acyl-carrier protein] => (2E)-Octadecenoyl-[acp]. (3R)-3-Hydroxyoctadecanoyl-[acyl-carrier protein] <=> (2E)-Octadecenoyl-[acp] + H2O (R07764, EC 2.3.1.-, 4.2.1.-). Catalysed by 3-hydroxyacyl-[acyl-carrier-protein] dehydratase: fabZ.
(2E)-Octadecenoyl-[acp] => Octadecanoyl-[acyl-carrier protein]. (2E)-Octadecenoyl-[acp] + NADH + H+ <=> Octadecanoyl-[acyl-carrier protein] + NAD+ (R07765, EC 1.3.1.9). Catalysed by enoyl-[acyl-carrier protein] reductase I: fabI.
Links Stearoyl-CoA and Oleoyl-CoA. Stearoyl-CoA + 2 Ferrocytochrome b5 + Oxygen + 2 H+ <=> Oleoyl-CoA + 2 Ferricytochrome b5 + 2 H2O (R02222, EC 1.14.19.1). Catalysed by stearoyl-CoA desaturase (Delta-9 desaturase): NLY38_23765.
Links Stearoyl-CoA and Oleoyl-CoA. Stearoyl-CoA + NADPH + H+ + Oxygen <=> Oleoyl-CoA + NADP+ + 2 H2O (R12048, EC 1.14.19.-). Catalysed by NADPH-dependent stearoyl-CoA 9-desaturase: NLY38_03340.

Modules complete in this genome:
beta-Oxidation, acyl-CoA synthesis (M00086)
Fatty acid biosynthesis, elongation (M00083)
beta-Oxidation (M00087)
